Cysteine Metabolism in an organism or community that the file does not name
Subsystem of draft (petemeng/metagenomics-best-practices), a genome-scale metabolic model of an organism or community that the file does not name. It holds 15 reactions and 15 genes.
The model file names no subsystems; reactions are grouped by the subsystem or pathway that their identifiers have in BiGG, VMH, KEGG or MetaCyc, so a group may be only a fragment of its pathway.

1. 3-sulfino-alanine transaminase (irreversible) (3SALATAi), EC 2.6.1.1
   3-Sulfino-L-alanine + 2-Oxoglutarate + H+ <=> 3-Sulfinopyruvate + L-Glutamate  (cytosol)
   MetaNetX MNXR94980

2. Alanyl aminopeptidase (cys-gly) (AMPTASECG), EC 3.4.11.1, 3.4.11.2, 3.4.11.23, 3.4.13.-, 3.4.13.18
   Cys Gly + H2O => L-Cysteine + Glycine  (cytosol)
   Genes: TRUNC_100__k141_13204_8 or TRUNC_100__k141_21507_84 or TRUNC_100__k141_23338_43 or TRUNC_100__k141_8894_14
   Rhea 28783, 28784; KEGG R00899; MetaNetX MNXR95828

3. Cysteine Desulfhydrase (CYSDS), EC 4.4.1.1, 4.4.1.28, 4.4.1.8
   L-Cysteine + H2O => Hydrogen sulfide + Ammonium + Pyruvate  (cytosol)
   Genes: TRUNC_100__k141_3299_56
   Rhea 24931, 24932; KEGG R00782; MetaNetX MNXR96994

4. Cysteine synthase (CYSS), EC 2.5.1.47, 2.5.1.65
   O-Acetyl-L-serine + Hydrogen sulfide => Acetate + L-Cysteine + H+  (cytosol)
   Genes: TRUNC_100__k141_50134_80
   Rhea 14829, 14830; KEGG R00897; MetaNetX MNXR97007

5. Cysteine transaminase (CYSTA), EC 2.6.1.1, 2.6.1.3
   2-Oxoglutarate + L-Cysteine => L-Glutamate + Mercaptopyruvate  (cytosol)
   Genes: TRUNC_100__k141_49171_5
   Rhea 17441, 17442; KEGG R00895, R00896; MetaNetX MNXR96990

6. ASPA2
   3-Sulfino-L-alanine + 2-Oxoglutarate + H+ => 3-Sulfinopyruvate + L-Glutamate  (cytosol)
   Genes: TRUNC_100__k141_49171_5

7. Sulfate adenyltransferase (SADT2), EC 2.7.7.4
   ATP + GTP + H2O + Sulfate => Adenosine 5'-phosphosulfate + GDP + Phosphate + Diphosphate  (cytosol)
   Genes: TRUNC_100__k141_16170_39
   MetaNetX MNXR104241

8. Adenylyl-sulfate kinase (ADSK), EC 2.7.1.25
   Adenosine 5'-phosphosulfate + ATP => ADP + H+ + 3'-Phosphoadenylyl sulfate  (cytosol)
   Genes: TRUNC_100__k141_16170_39
   Rhea 24152, 24153; KEGG R00509; MetaNetX MNXR95159

9. Phosphoadenylyl-sulfate reductase (thioredoxin) (PAPSR), EC 1.8.4.8
   3'-Phosphoadenylyl sulfate + Reduced thioredoxin => 2 H+ + Adenosine 3',5'-bisphosphate + Sulfite + Oxidized thioredoxin  (cytosol)
   Genes: TRUNC_100__k141_10972_26 or TRUNC_100__k141_16170_41 or TRUNC_100__k141_29181_73
   KEGG R02021; MetaNetX MNXR102376

10. 3',5'-bisphosphate nucleotidase (BPNT), EC 3.1.3.7, 3.1.3.97
   H2O + Adenosine 3',5'-bisphosphate => AMP + Phosphate  (cytosol)
   Rhea 10040, 10041; KEGG R00188; MetaNetX MNXR96321

11. Sulfite reductase (NADPH2) (SULR), EC 1.8.1.2
   5 H+ + 3 Nicotinamide adenine dinucleotide phosphate - reduced + Sulfite => 3 H2O + Hydrogen sulfide + 3 Nicotinamide adenine dinucleotide phosphate  (cytosol)
   Genes: TRUNC_100__k141_48689_33
   Rhea 13801, 13802; KEGG R00858; MetaNetX MNXR104650

12. Phosphoadenylyl-sulfate reductase (glutaredoxin) (PAPSR2), EC 1.8.4.8
   Glutaredoxin (reduced) + 3'-Phosphoadenylyl sulfate => Glutaredoxin (oxidized) + 2 H+ + Adenosine 3',5'-bisphosphate + Sulfite  (cytosol)
   Genes: TRUNC_100__k141_29874_15 or TRUNC_100__k141_42102_17
   MetaNetX MNXR102377

13. Serine O-acetyltransferase (SERAT), EC 2.3.1.30
   Acetyl-CoA + L-Serine <=> O-Acetyl-L-serine + Coenzyme A  (cytosol)
   Genes: TRUNC_100__k141_21507_135
   Rhea 24560, 24561; KEGG R00586; MetaNetX MNXR104275

14. O-acetyl-L-serine sulfhydrylase (SLCYSS), EC 2.5.1.47
   O-Acetyl-L-serine + Thiosulfate => Acetate + S-Sulfo-L-cysteine  (cytosol)
   Genes: TRUNC_100__k141_50134_80
   Rhea 30891, 30892; KEGG R03132; MetaNetX MNXR95415

15. S-sulfo-L-cysteine sulfite lyase (SCYSSL)
   2 Reduced glutathione + S-Sulfo-L-cysteine => L-Cysteine + Oxidized glutathione + H+ + Sulfite  (cytosol)
   MetaNetX MNXR104299

Genes: TRUNC_100__k141_16170_39, TRUNC_100__k141_13204_8, TRUNC_100__k141_21507_84, TRUNC_100__k141_23338_43, TRUNC_100__k141_8894_14, TRUNC_100__k141_49171_5, TRUNC_100__k141_3299_56, TRUNC_100__k141_50134_80, TRUNC_100__k141_10972_26, TRUNC_100__k141_16170_41, TRUNC_100__k141_29181_73, TRUNC_100__k141_29874_15, TRUNC_100__k141_42102_17, TRUNC_100__k141_21507_135, TRUNC_100__k141_48689_33